One subsystem of iSG676_cb (TrinhLab/ctherm-gem), a genome-scale metabolic model of an organism or community that the file does not name: 18 reactions and 5 genes.
The model file names no subsystems; reactions are grouped by the subsystem or pathway that their identifiers have in BiGG, VMH, KEGG or MetaCyc, so a group may be only a fragment of its pathway.

reaction | equation | compartment | EC | gene rule | PMID
DCTP deaminase | CTP + H2O + H+ => Ammonia + UTP | cytosol | 3.5.4.13 | dcd | -
UTP:cytidine 5'-phosphotransferase | Cytidine + UTP => CMP + H+ + UDP | cytosol | 2.7.1.48 | CLO1313_RS09560 | -
UTP:uridine 5'-phosphotransferase | Uridine + UTP => H+ + UDP + UMP | cytosol | 2.7.1.48 | CLO1313_RS09560 | -
ITP:cytidine 5'-phosphotransferase | Cytidine + ITP => CMP + H+ + IDP | cytosol | 2.7.1.48 | CLO1313_RS09560 | -
Uridine kinase (ITP:Uridine) | ITP + Uridine => H+ + IDP + UMP | cytosol | 2.7.1.48 | CLO1313_RS09560 | -
DATP:cytidine 5'-phosphotransferase | Cytidine + DATP => CMP + DADP + H+ | cytosol | 2.7.1.48 | CLO1313_RS09560 | -
DATP:uridine 5'-phosphotransferase | DATP + Uridine => DADP + H+ + UMP | cytosol | 2.7.1.48 | CLO1313_RS09560 | -
DCMP deaminase | DCMP + H2O + H+ <=> DUMP + Ammonia | cytosol | 3.5.4.12 | CLO1313_RS00960 | -
DGTP:uridine 5'-phosphotransferase | DGTP + Uridine => DGDP + H+ + UMP | cytosol | 2.7.1.48 | CLO1313_RS09560 | -
Dihydroorotase | N-Carbamoyl-L-aspartate + H+ <=> (S)-Dihydroorotate + H2O | cytosol | 3.5.2.3 | CLO1313_RS06425 | -
DGTP:cytidine 5'-phosphotransferase | Cytidine + DGTP => CMP + DGDP + H+ | cytosol | 2.7.1.48 | CLO1313_RS09560 | -
DTTP:cytidine 5'-phosphotransferase | Cytidine + DTTP => CMP + DTDP + H+ | cytosol | 2.7.1.48 | CLO1313_RS09560 | -
DTTP:uridine 5'-phosphotransferase | DTTP + Uridine => DTDP + H+ + UMP | cytosol | 2.7.1.48 | CLO1313_RS09560 | -
Pyrimidine-nucleoside phosphorylase (cytosine) | Cytidine + Phosphate <=> Cytosine + Alpha-D-Ribose 1-phosphate | cytosol | 2.4.2.2 | deoA | -
DCTP:uridine 5'-phosphotransferase | DCTP + Uridine => DCDP + H+ + UMP | cytosol | 2.7.1.48 | CLO1313_RS09560 | -
DUTP:uridine 5'-phosphotransferase | DUTP + Uridine => DUDP + H+ + UMP | cytosol | 2.7.1.48 | CLO1313_RS09560 | -
DCTP:cytidine 5'-phosphotransferase | Cytidine + DCTP => CMP + DCDP + H+ | cytosol | 2.7.1.48 | CLO1313_RS09560 | -
DUTP:cytidine 5'-phosphotransferase | Cytidine + DUTP => CMP + DUDP + H+ | cytosol | 2.7.1.48 | CLO1313_RS09560 | -

Genes: CLO1313_RS09560, dcd, CLO1313_RS00960, CLO1313_RS06425, deoA

Subsystem: Pyrimidine metabolism